A KEGG organism pathway
Organism: Pectobacterium odoriferum (Prokaryotes > Bacteria > Enterobacteria > Pectobacterium) (part 1 of 2)
The steps and any description are KEGG's general ones. This genome's genes are matched to them by orthology.

Reaction sequence 1:
(1) beta-D-Glucose 6-phosphate <=> D-Glucono-1,5-lactone 6-phosphate. beta-D-Glucose 6-phosphate + NADP+ <=> D-Glucono-1,5-lactone 6-phosphate + NADPH + H+ (R02736, EC 1.1.1.363, 1.1.1.49). Catalysed by glucose-6-phosphate 1-dehydrogenase: BCS7_09175. Alternatively: beta-D-Glucose 6-phosphate + NAD+ <=> D-Glucono-1,5-lactone 6-phosphate + NADH + H+ (R10907, EC 1.1.1.363). Catalysed by glucose-6-phosphate 1-dehydrogenase: BCS7_09175.
(2) D-Glucono-1,5-lactone 6-phosphate <=> 6-Phospho-D-gluconate. D-Glucono-1,5-lactone 6-phosphate + H2O <=> 6-Phospho-D-gluconate (R02035, EC 3.1.1.31). Catalysed by 6-phosphogluconolactonase: BCS7_06580, BCS7_16755.
(3) 6-Phospho-D-gluconate <=> D-Ribulose 5-phosphate. 6-Phospho-D-gluconate + NADP+ <=> D-Ribulose 5-phosphate + CO2 + NADPH + H+ (R01528, EC 1.1.1.44). Catalysed by 6-phosphogluconate dehydrogenase: BCS7_06735. Alternatively: 6-Phospho-D-gluconate + NAD+ <=> D-Ribulose 5-phosphate + CO2 + NADH + H+ (R10221, EC 1.1.1.343). Catalysed by 6-phosphogluconate dehydrogenase: BCS7_06735.
(4) D-Ribulose 5-phosphate <=> D-Xylulose 5-phosphate (R01529, EC 5.1.3.1). Catalysed by ribulose-phosphate 3-epimerase: BCS7_19365.
(5) From the product of step 3: D-Ribulose 5-phosphate <=> D-Ribose 5-phosphate. D-Ribose 5-phosphate <=> D-Ribulose 5-phosphate (R01056, EC 5.3.1.6). Catalysed by ribose 5-phosphate isomerase A: BCS7_18430; ribose 5-phosphate isomerase B: BCS7_03805.
(6) D-Ribose 5-phosphate + D-Xylulose 5-phosphate <=> Sedoheptulose 7-phosphate + D-Glyceraldehyde 3-phosphate. Sedoheptulose 7-phosphate + D-Glyceraldehyde 3-phosphate <=> D-Ribose 5-phosphate + D-Xylulose 5-phosphate (R01641, EC 2.2.1.1). Catalysed by transketolase: BCS7_03795, BCS7_16440, BCS7_18470.
(7) Sedoheptulose 7-phosphate + D-Glyceraldehyde 3-phosphate <=> D-Erythrose 4-phosphate + D-Fructose 6-phosphate (R08575, EC 2.2.1.2). Catalysed by transaldolase: BCS7_03800, BCS7_16435, BCS7_18340.
(8) D-Erythrose 4-phosphate + D-Xylulose 5-phosphate <=> D-Fructose 6-phosphate + D-Glyceraldehyde 3-phosphate. D-Fructose 6-phosphate + D-Glyceraldehyde 3-phosphate <=> D-Erythrose 4-phosphate + D-Xylulose 5-phosphate (R01067, EC 2.2.1.1). Catalysed by transketolase: BCS7_03795, BCS7_16440, BCS7_18470.
(9) D-Fructose 6-phosphate <=> alpha-D-Glucose 6-phosphate. alpha-D-Glucose 6-phosphate <=> D-Fructose 6-phosphate (R13199, EC 5.3.1.9). Catalysed by glucose-6-phosphate isomerase: pgi (BCS7_18775).
(10) alpha-D-Glucose 6-phosphate <=> beta-D-Glucose 6-phosphate (R02739, EC 5.1.3.15, 5.3.1.9). Catalysed by glucose-6-phosphate 1-epimerase: BCS7_10140; glucose-6-phosphate isomerase: pgi.

Reaction sequence 2:
(1) Ascorbate <=> L-Ascorbate 6-phosphate. Protein N(pi)-phospho-L-histidine + Ascorbate <=> Protein histidine + L-Ascorbate 6-phosphate (R07671, EC 2.7.1.194). Catalysed by ascorbate PTS system EIIA or EIIAB component: BCS7_10080, cmtB (BCS7_17795), BCS7_19655; ascorbate PTS system EIIB component: BCS7_10095, BCS7_17800, BCS7_19650; ascorbate PTS system EIIC component: BCS7_10090, BCS7_17805, BCS7_19645.
(2) L-Ascorbate 6-phosphate <=> 3-Dehydro-L-gulonate 6-phosphate. L-Ascorbate 6-phosphate + H2O <=> 3-Dehydro-L-gulonate 6-phosphate (R07677, EC 3.1.1.-). Catalysed by L-ascorbate 6-phosphate lactonase: BCS7_19640.
(3) 3-Dehydro-L-gulonate 6-phosphate <=> L-Xylulose 5-phosphate. 3-Dehydro-L-gulonate 6-phosphate + H+ <=> L-Xylulose 5-phosphate + CO2 (R07125, EC 4.1.1.85). Catalysed by 3-dehydro-L-gulonate-6-phosphate decarboxylase: ulaD (BCS7_19660).
(4) L-Xylulose 5-phosphate <=> L-Ribulose 5-phosphate. L-Ribulose 5-phosphate <=> L-Xylulose 5-phosphate (R03244, EC 5.1.3.22). Catalysed by L-ribulose-5-phosphate 3-epimerase: BCS7_19665.
(5) L-Ribulose 5-phosphate <=> D-Xylulose 5-phosphate (R05850, EC 5.1.3.4). Catalysed by L-ribulose-5-phosphate 4-epimerase: araD (BCS7_19670).

Reaction sequence 3:
(1) D-Galacturonate <=> D-Tagaturonate (R01983, EC 5.3.1.12). Catalysed by glucuronate isomerase: BCS7_02700.
(2) D-Tagaturonate <=> D-Altronate. D-Altronate + NAD+ <=> D-Tagaturonate + NADH + H+ (R02555, EC 1.1.1.58). Catalysed by tagaturonate reductase: BCS7_02705.
(3) D-Altronate <=> 2-Dehydro-3-deoxy-D-gluconate. D-Altronate <=> 2-Dehydro-3-deoxy-D-gluconate + H2O (R01540, EC 4.2.1.7). Catalysed by altronate hydrolase: BCS7_02710.
(4) 2-Dehydro-3-deoxy-D-gluconate <=> 2-Dehydro-3-deoxy-6-phospho-D-gluconate. ATP + 2-Dehydro-3-deoxy-D-gluconate <=> ADP + 2-Dehydro-3-deoxy-6-phospho-D-gluconate (R01541, EC 2.7.1.45). Catalysed by 2-dehydro-3-deoxygluconokinase: BCS7_20795.
(5) 2-Dehydro-3-deoxy-6-phospho-D-gluconate <=> Pyruvate + D-Glyceraldehyde 3-phosphate. 2-Dehydro-3-deoxy-6-phospho-D-gluconate <=> D-Glyceraldehyde 3-phosphate + Pyruvate (R05605, EC 4.1.2.14). Catalysed by 2-dehydro-3-deoxyphosphogluconate aldolase / (4S)-4-hydroxy-2-oxoglutarate aldolase: BCS7_09180.

Reaction sequence 4:
(1) Nitrate => Nitrite. Nitrite + Acceptor + H2O <=> Nitrate + Reduced acceptor (R00798, EC 1.7.99.-). Catalysed by nitrate reductase / nitrite oxidoreductase, alpha subunit: narZ (BCS7_11515); nitrate reductase / nitrite oxidoreductase, beta subunit: narH (BCS7_11510); assimilatory nitrate reductase catalytic subunit: BCS7_13960; nitrate reductase (cytochrome): BCS7_12110; nitrate reductase (cytochrome), electron transfer subunit: napB (BCS7_12125). Alternatively: Nitrate + Hydroquinone <=> Nitrite + Quinone + H2O (R09497, EC 1.7.5.1). Catalysed by nitrate reductase / nitrite oxidoreductase, alpha subunit: narZ; nitrate reductase / nitrite oxidoreductase, beta subunit: narH. Alternatively: 2 Ferrocytochrome + Nitrate <=> 2 Ferricytochrome + Nitrite + H2O (R03071, EC 1.9.6.1). Catalysed by nitrate reductase (cytochrome): BCS7_12110.
(2) Nitrite <=> Ammonia. Ammonia + 3 NAD+ + 2 H2O <=> Nitrite + 3 NADH + 3 H+ (R00787, EC 1.7.1.15, 1.7.1.4). Catalysed by nitrite reductase [NAD(P)H]: BCS7_13965; nitrite reductase (NADH) large subunit: BCS7_19315; nitrite reductase (NADH) small subunit: nirD (BCS7_19320). Alternatively: Ammonia + 2 H2O + 6 Ferricytochrome c <=> Nitrite + 6 Ferrocytochrome c + 6 H+ (R05712, EC 1.7.2.2). Catalysed by nitrite reductase (cytochrome c-552): nrfA (BCS7_12210).

Reaction sequence 5:
(1) Acetyl-CoA <=> Acetyl phosphate. Acetyl-CoA + Orthophosphate <=> CoA + Acetyl phosphate (R00230, EC 2.3.1.8). Catalysed by phosphate acetyltransferase: BCS7_14200.
(2) Acetyl phosphate <=> Acetate. ATP + Acetate <=> ADP + Acetyl phosphate (R00315, EC 2.7.2.1). Catalysed by acetate kinase: BCS7_14195.

Reaction sequence 6:
(1) Phosphoenolpyruvate + CO2 <=> Oxaloacetate. Orthophosphate + Oxaloacetate <=> H2O + Phosphoenolpyruvate + CO2 (R00345, EC 4.1.1.31). Catalysed by phosphoenolpyruvate carboxylase: BCS7_00735.
(2) Oxaloacetate <=> (S)-Malate. (S)-Malate + NAD+ <=> Oxaloacetate + NADH + H+ (R00342, EC 1.1.1.37). Catalysed by malate dehydrogenase: BCS7_02830.

Reaction sequence 7 (genes listed for only part of it):
(1) Acetyl-CoA <=> Pyruvate. 2 Reduced ferredoxin + Acetyl-CoA + CO2 + 2 H+ <=> 2 Oxidized ferredoxin + Pyruvate + CoA (R01196, EC 1.2.7.1). Catalysed by pyruvate-ferredoxin/flavodoxin oxidoreductase: BCS7_03540. Alternatively: Pyruvate + CoA + Oxidized flavodoxin <=> Acetyl-CoA + CO2 + Reduced flavodoxin (R10866, EC 1.2.8.1). Catalysed by pyruvate-ferredoxin/flavodoxin oxidoreductase: BCS7_03540.
(2) Pyruvate <=> Phosphoenolpyruvate. ATP + Pyruvate + H2O <=> AMP + Phosphoenolpyruvate + Orthophosphate (R00199, EC 2.7.9.2). Catalysed by pyruvate, water dikinase: BCS7_12315.
(3) Phosphoenolpyruvate <=> Oxaloacetate. Reaction R00345 (BCS7_00735), as in step 1 of reaction sequence 6.
(4) Oxaloacetate <=> (S)-Malate. Reaction R00342 (BCS7_02830), as in step 2 of reaction sequence 6.
(5) (S)-Malate <=> Fumarate. (S)-Malate <=> Fumarate + H2O (R01082, EC 4.2.1.2). Catalysed by fumarate hydratase, class I: BCS7_04005; fumarate hydratase, class II: fumC (BCS7_10495).
(6) Fumarate <=> Succinate. Quinone + Succinate <=> Hydroquinone + Fumarate (R02164, EC 1.3.5.1). Catalysed by succinate dehydrogenase flavoprotein subunit: sdhA (BCS7_06350); succinate dehydrogenase iron-sulfur subunit: sdhB (BCS7_06355); succinate dehydrogenase cytochrome b subunit: BCS7_06340; succinate dehydrogenase membrane anchor subunit: sdhD (BCS7_06345); succinate dehydrogenase flavoprotein subunit: BCS7_18725; succinate dehydrogenase iron-sulfur subunit: BCS7_18730; succinate dehydrogenase subunit C: BCS7_18735; succinate dehydrogenase subunit D: BCS7_18740. Alternatively: Succinate + NAD+ <=> Fumarate + NADH + H+ (R00402, EC 1.3.1.6). Catalysed by fumarate reductase (NADH): BCS7_11830.
(7) Succinate <=> Succinyl-CoA. ATP + Succinate + CoA <=> ADP + Orthophosphate + Succinyl-CoA (R00405, EC 6.2.1.5). Catalysed by succinyl-CoA synthetase alpha subunit: BCS7_06375; succinyl-CoA synthetase beta subunit: sucC (BCS7_06370).
(8) Succinyl-CoA <=> 2-Oxoglutarate. Reaction R01197. No gene is listed for this step.
(9) 2-Oxoglutarate <=> Isocitrate. Isocitrate + NADP+ <=> 2-Oxoglutarate + CO2 + NADPH + H+ (R00267, EC 1.1.1.42). Catalysed by isocitrate dehydrogenase: BCS7_09665.
(10) Isocitrate <=> cis-Aconitate. Isocitrate <=> cis-Aconitate + H2O (R01900, EC 4.2.1.3). Catalysed by aconitate hydratase 2 / 2-methylisocitrate dehydratase: BCS7_17820; aconitate hydratase A / 2-methylisocitrate dehydratase: BCS7_11930.
(11) cis-Aconitate <=> Citrate. Citrate <=> cis-Aconitate + H2O (R01325, EC 4.2.1.3). Catalysed by aconitate hydratase 2 / 2-methylisocitrate dehydratase: BCS7_17820; aconitate hydratase A / 2-methylisocitrate dehydratase: BCS7_11930.
(12) Citrate <=> (3S)-Citryl-CoA. Reaction R01322. No gene is listed for this step.
(13) (3S)-Citryl-CoA <=> Oxaloacetate + Acetyl-CoA. Reaction R00354. No gene is listed for this step.

Reaction sequence 8 (genes listed for only part of it):
(1) CO2 + D-Ribulose 1,5-bisphosphate <=> 3-Phospho-D-glycerate. Reaction R00024. No gene is listed for this step.
(2) 3-Phospho-D-glycerate <=> 3-Phospho-D-glyceroyl phosphate. ATP + 3-Phospho-D-glycerate <=> ADP + 3-Phospho-D-glyceroyl phosphate (R01512, EC 2.7.2.3). Catalysed by phosphoglycerate kinase: BCS7_18460.
(3) 3-Phospho-D-glyceroyl phosphate <=> D-Glyceraldehyde 3-phosphate. D-Glyceraldehyde 3-phosphate + Orthophosphate + NAD+ <=> 3-Phospho-D-glyceroyl phosphate + NADH + H+ (R01061, EC 1.2.1.12). Catalysed by glyceraldehyde 3-phosphate dehydrogenase (phosphorylating): BCS7_10145.
(4) D-Glyceraldehyde 3-phosphate <=> Glycerone phosphate (R01015, EC 5.3.1.1). Catalysed by triosephosphate isomerase (TIM): BCS7_20415.
(5) D-Glyceraldehyde 3-phosphate + Glycerone phosphate <=> D-Fructose 1,6-bisphosphate. D-Fructose 1,6-bisphosphate <=> Glycerone phosphate + D-Glyceraldehyde 3-phosphate (R01068, EC 4.1.2.13). Catalysed by fructose-bisphosphate aldolase, class II: BCS7_18455.
(6) D-Fructose 1,6-bisphosphate <=> D-Fructose 6-phosphate. D-Fructose 1,6-bisphosphate + H2O <=> D-Fructose 6-phosphate + Orthophosphate (R00762, EC 3.1.3.11). Catalysed by fructose-1,6-bisphosphatase II: BCS7_20395; fructose-1,6-bisphosphatase I: BCS7_18530.
(7) D-Fructose 6-phosphate + D-Glyceraldehyde 3-phosphate <=> D-Erythrose 4-phosphate + D-Xylulose 5-phosphate. Reaction R01067 (BCS7_03795, BCS7_16440, BCS7_18470), as in step 8 of reaction sequence 1.
(8) D-Erythrose 4-phosphate + Glycerone phosphate <=> Sedoheptulose 1,7-bisphosphate. Sedoheptulose 1,7-bisphosphate <=> Glycerone phosphate + D-Erythrose 4-phosphate (R01829, EC 4.1.2.13). Catalysed by fructose-bisphosphate aldolase, class II: BCS7_18455.
(9) From the product of step 7: D-Erythrose 4-phosphate + D-Fructose 6-phosphate <=> Sedoheptulose 7-phosphate + D-Glyceraldehyde 3-phosphate. Reaction R08575 (BCS7_03800, BCS7_16435, BCS7_18340), as in step 7 of reaction sequence 1.
(10) From the product of step 8: Sedoheptulose 1,7-bisphosphate <=> Sedoheptulose 7-phosphate. Reaction R01845. No gene is listed for this step.
(11) Sedoheptulose 7-phosphate + D-Glyceraldehyde 3-phosphate <=> D-Ribose 5-phosphate + D-Xylulose 5-phosphate. Reaction R01641 (BCS7_03795, BCS7_16440, BCS7_18470), as in step 6 of reaction sequence 1.
(12) D-Ribose 5-phosphate <=> D-Ribulose 5-phosphate. Reaction R01056 (BCS7_18430, BCS7_03805), as in step 5 of reaction sequence 1.
(13) From the product of step 11: D-Xylulose 5-phosphate <=> D-Ribulose 5-phosphate. Reaction R01529 (BCS7_19365), as in step 4 of reaction sequence 1.
(14) D-Ribulose 5-phosphate <=> D-Ribulose 1,5-bisphosphate. ATP + D-Ribulose 5-phosphate <=> ADP + D-Ribulose 1,5-bisphosphate (R01523, EC 2.7.1.19). Catalysed by phosphoribulokinase: BCS7_19205.

Reaction sequence 9 (genes listed for only part of it):
(1) Glycine <=> L-Serine. 5,10-Methylenetetrahydrofolate + Glycine + H2O <=> Tetrahydrofolate + L-Serine (R00945, EC 2.1.2.1). Catalysed by glycine hydroxymethyltransferase: BCS7_15425, glyA (BCS7_19130).
(2) L-Serine <=> Hydroxypyruvate. Reaction R00588. No gene is listed for this step.
(3) Hydroxypyruvate <=> D-Glycerate. D-Glycerate + NAD+ <=> Hydroxypyruvate + NADH + H+ (R01388, EC 1.1.1.29). Catalysed by glycerate dehydrogenase: BCS7_08305.
(4) D-Glycerate <=> 2-Phospho-D-glycerate. D-Glycerate + ATP <=> 2-Phospho-D-glycerate + ADP (R08572, EC 2.7.1.165). Catalysed by glycerate 2-kinase: BCS7_17090.
(5) 2-Phospho-D-glycerate <=> Phosphoenolpyruvate. 2-Phospho-D-glycerate <=> Phosphoenolpyruvate + H2O (R00658, EC 4.2.1.11). Catalysed by enolase 1/2/3: eno (BCS7_17060).
(6) Phosphoenolpyruvate <=> Oxaloacetate. Reaction R00345 (BCS7_00735), as in step 1 of reaction sequence 6.
(7) Oxaloacetate <=> (S)-Malate. Reaction R00342 (BCS7_02830), as in step 2 of reaction sequence 6.
(8) (S)-Malate <=> L-Malyl-CoA. Reaction R01256. No gene is listed for this step.
(9) L-Malyl-CoA <=> Glyoxylate. Reaction R00473. No gene is listed for this step.
(10) Glyoxylate <=> Glycine. Reaction R00588. No gene is listed for this step.

Reaction sequence 10 (genes listed for only part of it):
(1) Oxaloacetate + Propanoyl-CoA <=> 2-Methylcitrate. Reaction R00931. No gene is listed for this step.
(2) 2-Methylcitrate <=> 2-Methyl-trans-aconitate. Reaction R11263. No gene is listed for this step.
(3) 2-Methyl-trans-aconitate <=> (Z)-But-2-ene-1,2,3-tricarboxylate. Reaction R11264. No gene is listed for this step.
(4) (Z)-But-2-ene-1,2,3-tricarboxylate <=> (2S,3R)-3-Hydroxybutane-1,2,3-tricarboxylate. (2S,3R)-3-Hydroxybutane-1,2,3-tricarboxylate <=> (Z)-But-2-ene-1,2,3-tricarboxylate + H2O (R04425, EC 4.2.1.99). Catalysed by aconitate hydratase 2 / 2-methylisocitrate dehydratase: BCS7_17820; aconitate hydratase A / 2-methylisocitrate dehydratase: BCS7_11930.
(5) (2S,3R)-3-Hydroxybutane-1,2,3-tricarboxylate <=> Succinate. (2S,3R)-3-Hydroxybutane-1,2,3-tricarboxylate <=> Pyruvate + Succinate (R00409, EC 4.1.3.30). Catalysed by isocitrate/methylisocitrate lyase: BCS7_18820.
(6) Succinate <=> Fumarate. Reaction R02164 (sdhA, sdhB, BCS7_06340, sdhD, BCS7_18725, BCS7_18730, BCS7_18735, BCS7_18740), as in step 6 of reaction sequence 7.
(7) Fumarate <=> (S)-Malate. Reaction R01082 (BCS7_04005, fumC), as in step 5 of reaction sequence 7.
(8) (S)-Malate <=> Oxaloacetate. Reaction R00342 (BCS7_02830), as in step 2 of reaction sequence 6. Alternatively: (S)-Malate + Quinone <=> Oxaloacetate + Hydroquinone (R00361, EC 1.1.5.4). Catalysed by malate dehydrogenase (quinone): BCS7_14445.

Reaction sequence 11:
(1) Sulfate <=> Adenylyl sulfate. ATP + Sulfate <=> Diphosphate + Adenylyl sulfate (R00529, EC 2.7.7.4). Catalysed by sulfate adenylyltransferase subunit 1: cysN (BCS7_16955); sulfate adenylyltransferase subunit 2: BCS7_16960.
(2) Adenylyl sulfate <=> 3'-Phosphoadenylyl sulfate. ATP + Adenylyl sulfate <=> ADP + 3'-Phosphoadenylyl sulfate (R00509, EC 2.7.1.25). Catalysed by adenylylsulfate kinase: BCS7_16950.
(3) 3'-Phosphoadenylyl sulfate <=> Sulfite. Thioredoxin + 3'-Phosphoadenylyl sulfate <=> Thioredoxin disulfide + Sulfite + Adenosine 3',5'-bisphosphate (R02021, EC 1.8.4.8). Catalysed by phosphoadenosine phosphosulfate reductase: BCS7_16985.
(4) Sulfite <=> Hydrogen sulfide. Hydrogen sulfide + 3 NADP+ + 3 H2O <=> Sulfite + 3 NADPH + 3 H+ (R00858, EC 1.8.1.2). Catalysed by sulfite reductase (NADPH) hemoprotein beta-component: BCS7_16665, BCS7_16990.

Reaction sequence 12 (genes listed for only part of it):
(1) L-Aspartate <=> 4-Phospho-L-aspartate. ATP + L-Aspartate <=> ADP + 4-Phospho-L-aspartate (R00480, EC 2.7.2.4). Catalysed by aspartate kinase: BCS7_18780; bifunctional aspartokinase / homoserine dehydrogenase 1: thrA (BCS7_18360); bifunctional aspartokinase / homoserine dehydrogenase 2: metL (BCS7_20305).
(2) 4-Phospho-L-aspartate <=> L-Aspartate 4-semialdehyde. L-Aspartate 4-semialdehyde + Orthophosphate + NADP+ <=> 4-Phospho-L-aspartate + NADPH + H+ (R02291, EC 1.2.1.11). Catalysed by aspartate-semialdehyde dehydrogenase: BCS7_19730.
(3) L-Aspartate 4-semialdehyde <=> L-2,4-Diaminobutanoate. L-Glutamate + L-Aspartate 4-semialdehyde <=> 2-Oxoglutarate + L-2,4-Diaminobutanoate (R06977, EC 2.6.1.76). Catalysed by diaminobutyrate-2-oxoglutarate transaminase: BCS7_10585.
(4) L-2,4-Diaminobutanoate <=> N(gamma)-Acetyldiaminobutyrate. Reaction R06978. No gene is listed for this step.
(5) N(gamma)-Acetyldiaminobutyrate <=> Ectoine. Reaction R06979. No gene is listed for this step.

Further reactions:
Acetyl-CoA <=> Malonyl-CoA. ATP + Acetyl-CoA + HCO3- <=> ADP + Orthophosphate + Malonyl-CoA (R00742, EC 6.4.1.2). Catalysed by acetyl-CoA carboxylase, biotin carboxylase subunit: BCS7_01285; acetyl-CoA carboxylase carboxyl transferase subunit alpha: BCS7_05080; acetyl-CoA carboxylase carboxyl transferase subunit beta: BCS7_14280; acetyl-CoA carboxylase biotin carboxyl carrier protein: BCS7_01290.
3-Hydroxypropionyl-CoA <=> Propenoyl-CoA. 3-Hydroxypropionyl-CoA <=> Propenoyl-CoA + H2O (R03045, EC 4.2.1.17). Catalysed by 3-hydroxyacyl-CoA dehydrogenase / enoyl-CoA hydratase / 3-hydroxybutyryl-CoA epimerase: fadJ (BCS7_14395); 3-hydroxyacyl-CoA dehydrogenase / enoyl-CoA hydratase / 3-hydroxybutyryl-CoA epimerase / enoyl-CoA isomerase: fadB (BCS7_00840).
Propenoyl-CoA <=> Propanoyl-CoA. Propanoyl-CoA + NADP+ <=> Propenoyl-CoA + NADPH + H+ (R00919, EC 1.3.1.-). Catalysed by acrylyl-CoA reductase (NADPH): BCS7_01310, BCS7_12065.
Crotonoyl-CoA <=> (S)-3-Hydroxybutanoyl-CoA. (S)-3-Hydroxybutanoyl-CoA <=> Crotonoyl-CoA + H2O (R03026, EC 4.2.1.17). Catalysed by 3-hydroxyacyl-CoA dehydrogenase / enoyl-CoA hydratase / 3-hydroxybutyryl-CoA epimerase: fadJ; 3-hydroxyacyl-CoA dehydrogenase / enoyl-CoA hydratase / 3-hydroxybutyryl-CoA epimerase / enoyl-CoA isomerase: fadB.
(S)-3-Hydroxybutanoyl-CoA <=> Acetoacetyl-CoA. (S)-3-Hydroxybutanoyl-CoA + NAD+ <=> Acetoacetyl-CoA + NADH + H+ (R01975, EC 1.1.1.35). Catalysed by 3-hydroxyacyl-CoA dehydrogenase / enoyl-CoA hydratase / 3-hydroxybutyryl-CoA epimerase: fadJ; 3-hydroxyacyl-CoA dehydrogenase / enoyl-CoA hydratase / 3-hydroxybutyryl-CoA epimerase / enoyl-CoA isomerase: fadB.
Acetoacetyl-CoA <=> Acetyl-CoA. 2 Acetyl-CoA <=> CoA + Acetoacetyl-CoA (R00238, EC 2.3.1.16). Catalysed by acetyl-CoA acyltransferase: fadA (BCS7_00835), BCS7_14400.
2-Hydroxymuconate <=> gamma-Oxalocrotonate (R03966, EC 5.3.2.6). Catalysed by 4-oxalocrotonate tautomerase: BCS7_10575.
Acetaldehyde <=> Acetyl-CoA. Acetaldehyde + CoA + NAD+ <=> Acetyl-CoA + NADH + H+ (R00228, EC 1.2.1.10). Catalysed by aldehyde dehydrogenase: BCS7_16970; acetaldehyde dehydrogenase / alcohol dehydrogenase: BCS7_10235.
2-Hydroxy-5-methyl-cis,cis-muconate <=> 2-Oxo-5-methyl-cis-muconate (R05389, EC 5.3.2.6). Catalysed by 4-oxalocrotonate tautomerase: BCS7_10575.
Oxaloacetate + Acetyl-CoA <=> Citrate. Citrate + CoA <=> Acetyl-CoA + H2O + Oxaloacetate (R00351, EC 2.3.3.1). Catalysed by citrate synthase: gltA (BCS7_06335), gltA (BCS7_19520).
Isocitrate <=> Oxalosuccinate. Isocitrate + NADP+ <=> Oxalosuccinate + NADPH + H+ (R01899, EC 1.1.1.42). Catalysed by isocitrate dehydrogenase: BCS7_09665.
Oxalosuccinate <=> 2-Oxoglutarate. Oxalosuccinate <=> 2-Oxoglutarate + CO2 (R00268, EC 1.1.1.42). Catalysed by isocitrate dehydrogenase: BCS7_09665.
2-Oxoglutarate <=> L-Glutamate. L-Glutamate + NADP+ + H2O <=> 2-Oxoglutarate + Ammonia + NADPH + H+ (R00248, EC 1.4.1.13, 1.4.1.4). Catalysed by glutamate dehydrogenase (NADP+): BCS7_21170; glutamate synthase (NADPH) large chain: gltB (BCS7_01540); glutamate synthase (NADPH) small chain: BCS7_01535.
5-Oxopentanoate <=> Glutarate. 5-Oxopentanoate + NAD+ + H2O <=> Glutarate + NADH + H+ (R02401, EC 1.2.1.20). Catalysed by succinate-semialdehyde dehydrogenase / glutarate-semialdehyde dehydrogenase: gabD (BCS7_01380), gabD (BCS7_11400).
L-Lysine <=> D-Lysine (R00460, EC 5.1.1.10). Catalysed by amino-acid racemase: BCS7_06010.
(R)-2-Hydroxyglutarate <=> 2-Oxoglutarate (R13036, EC 1.1.-.-). Catalysed by (R)-2-hydroxyglutarate dehydrogenase: BCS7_12300.
5-Carboxy-2-pentenoyl-CoA <=> (3S)-3-Hydroxyadipyl-CoA. 5-Carboxy-2-pentenoyl-CoA + H2O <=> (3S)-3-Hydroxyadipyl-CoA (R06942, EC 4.2.1.17). Catalysed by 3-hydroxyacyl-CoA dehydrogenase / enoyl-CoA hydratase / 3-hydroxybutyryl-CoA epimerase: fadJ; 3-hydroxyacyl-CoA dehydrogenase / enoyl-CoA hydratase / 3-hydroxybutyryl-CoA epimerase / enoyl-CoA isomerase: fadB.
(3S)-3-Hydroxyadipyl-CoA <=> 3-Oxoadipyl-CoA. (3S)-3-Hydroxyadipyl-CoA + NAD+ <=> 3-Oxoadipyl-CoA + NADH + H+ (R06941, EC 1.1.1.157, 1.1.1.35). Catalysed by 3-hydroxybutyryl-CoA dehydrogenase: BCS7_13605; 3-hydroxyacyl-CoA dehydrogenase / enoyl-CoA hydratase / 3-hydroxybutyryl-CoA epimerase: fadJ; 3-hydroxyacyl-CoA dehydrogenase / enoyl-CoA hydratase / 3-hydroxybutyryl-CoA epimerase / enoyl-CoA isomerase: fadB.
3-Oxoadipyl-CoA <=> Succinyl-CoA. Succinyl-CoA + Acetyl-CoA <=> CoA + 3-Oxoadipyl-CoA (R00829, EC 2.3.1.16). Catalysed by acetyl-CoA acyltransferase: fadA, BCS7_14400.
Acetate <=> Acetyl-CoA. ATP + Acetate + CoA <=> AMP + Diphosphate + Acetyl-CoA (R00235, EC 6.2.1.1). Catalysed by acetyl-CoA synthetase: BCS7_03475.
CO2 <=> Formate. CO2 + Hydrogen <=> Formate (R12754, EC 1.17.98.5). Catalysed by formate dehydrogenase (hydrogenase) / hydrogen-dependent carbon dioxide reductase: BCS7_06980.
10-Formyltetrahydrofolate <=> 5,10-Methenyltetrahydrofolate. 5,10-Methenyltetrahydrofolate + H2O <=> 10-Formyltetrahydrofolate + H+ (R01655, EC 3.5.4.9). Catalysed by methylenetetrahydrofolate dehydrogenase (NADP+) / methenyltetrahydrofolate cyclohydrolase: BCS7_14915.
5,10-Methenyltetrahydrofolate <=> 5,10-Methylenetetrahydrofolate. 5,10-Methylenetetrahydrofolate + NADP+ <=> 5,10-Methenyltetrahydrofolate + NADPH (R01220, EC 1.5.1.5). Catalysed by methylenetetrahydrofolate dehydrogenase (NADP+) / methenyltetrahydrofolate cyclohydrolase: BCS7_14915.
5,10-Methylenetetrahydrofolate <=> 5-Methyltetrahydrofolate. 5-Methyltetrahydrofolate + NAD+ <=> 5,10-Methylenetetrahydrofolate + NADH + H+ (R07168, EC 1.5.1.54). Catalysed by methylenetetrahydrofolate reductase (NADH): metF (BCS7_20270).
Cadaverine <=> 5-Aminopentanal. Cadaverine + 2-Oxoglutarate <=> 5-Aminopentanal + L-Glutamate (R12214, EC 2.6.1.82). Catalysed by putrescine aminotransferase: BCS7_07125.
5-Aminopentanal <=> 5-Aminopentanoate. 5-Aminopentanal + NAD+ + H2O <=> 5-Aminopentanoate + NADH + H+ (R12215, EC 1.2.1.19). Catalysed by aminobutyraldehyde dehydrogenase: BCS7_07120.
(2R)-3-Sulfolactate <=> 3-Sulfopyruvate. (2R)-3-Sulfolactate + NAD+ <=> 3-Sulfopyruvate + NADH + H+ (R07136, EC 1.1.1.37). Catalysed by malate dehydrogenase: BCS7_02830.
D-Galactonate <=> 2-Dehydro-3-deoxy-D-galactonate. D-Galactonate <=> 2-Dehydro-3-deoxy-D-galactonate + H2O (R03033, EC 4.2.1.6). Catalysed by galactonate dehydratase: BCS7_13775.
3-Oxopropanoate <=> Acetyl-CoA. 3-Oxopropanoate + CoA + NAD+ <=> Acetyl-CoA + CO2 + NADH + H+ (R00705, EC 1.2.1.18, 1.2.1.27). Catalysed by malonate-semialdehyde dehydrogenase (acetylating) / methylmalonate-semialdehyde dehydrogenase: BCS7_06795.
3-Oxopropanoate <=> Acetyl-CoA. 3-Oxopropanoate + CoA + NADP+ <=> Acetyl-CoA + CO2 + NADPH + H+ (R00706, EC 1.2.1.18). Catalysed by malonate-semialdehyde dehydrogenase (acetylating) / methylmalonate-semialdehyde dehydrogenase: BCS7_06795.
D-Fructose 6-phosphate <=> D-Fructose 1,6-bisphosphate. ATP + D-Fructose 6-phosphate <=> ADP + D-Fructose 1,6-bisphosphate (R00756, EC 2.7.1.11). Catalysed by 6-phosphofructokinase 1: BCS7_10100, BCS7_20545.
Oxaloacetate <=> Phosphoenolpyruvate. ATP + Oxaloacetate <=> ADP + Phosphoenolpyruvate + CO2 (R00341, EC 4.1.1.49). Catalysed by phosphoenolpyruvate carboxykinase (ATP): BCS7_19445.
(S)-Malate <=> Pyruvate + CO2. (S)-Malate + NADP+ <=> Pyruvate + CO2 + NADPH + H+ (R00216, EC 1.1.1.40). Catalysed by malate dehydrogenase (oxaloacetate-decarboxylating)(NADP+): BCS7_03840.
Nitrite <=> Ammonia. Ammonia + 3 NADP+ + 2 H2O <=> Nitrite + 3 NADPH + 3 H+ (R00789, EC 1.7.1.4). Catalysed by nitrite reductase [NAD(P)H]: BCS7_13965.
Acetaldehyde <=> Acetate. Acetaldehyde + NADP+ + H2O <=> Acetate + NADPH + H+ (R00711, EC 1.2.1.-). Catalysed by aldehyde dehydrogenase: BCS7_00270.
Glycolaldehyde <=> Glycolate. Glycolaldehyde + NAD+ + H2O <=> Glycolate + NADH + H+ (R01333, EC 1.2.1.21). Catalysed by lactaldehyde dehydrogenase / glycolaldehyde dehydrogenase: BCS7_00385.
Glycolate <=> Glyoxylate. Glycolate + NAD+ <=> Glyoxylate + NADH + H+ (R00717, EC 1.1.1.29). Catalysed by glycerate dehydrogenase: BCS7_08305.
(S)-Malate <=> Glyoxylate. (S)-Malate + CoA <=> Acetyl-CoA + H2O + Glyoxylate (R00472, EC 2.3.3.9). Catalysed by malate synthase: BCS7_18825.
Pyruvate <=> Phosphoenolpyruvate. ATP + Pyruvate <=> ADP + Phosphoenolpyruvate (R00200, EC 2.7.1.40). Catalysed by pyruvate kinase: BCS7_09165, BCS7_12245.
Pyruvate <=> Acetyl-CoA. Pyruvate + CoA + NAD+ <=> Acetyl-CoA + CO2 + NADH + H+ (R00209, EC 1.2.1.104). Catalysed by pyruvate dehydrogenase E1 component: aceE (BCS7_17875); dihydrolipoyl dehydrogenase: BCS7_17865; pyruvate dehydrogenase E2 component (dihydrolipoyllysine-residue acetyltransferase): aceF (BCS7_17870).
Pyruvate <=> Acetyl-CoA. Acetyl-CoA + Formate <=> CoA + Pyruvate (R00212, EC 2.3.1.54). Catalysed by formate C-acetyltransferase: BCS7_08655.
Succinate semialdehyde <=> Succinate. Succinate semialdehyde + NAD+ + H2O <=> Succinate + NADH + H+ (R00713, EC 1.2.1.16). Catalysed by succinate-semialdehyde dehydrogenase / glutarate-semialdehyde dehydrogenase: gabD.

This pathway is Microbial metabolism in diverse environments - Pectobacterium odoriferum.
KEGG pathway pcv01120
Class: Pathway map
